AGORA2 Escherichia coli DEC14C: Glycerophospholipid metabolism (part 1 of 2)
Organism: Escherichia coli DEC14C
204 reactions and 71 genes.

- 1-Alkenyl-2-acylglycerol + CDPcholine <=> Choline plasmalogen + CMP + H+ in the cytosol. CDPcholine:1-alkenyl-2-acylglycerol cholinephosphotransferase, encoded by WP_001297350.1.
- 1-alkyl-sn-glycerol 3-phosphate(1-) + Acetyl-CoA + H+ <=> 2-Acetyl-1-alkyl-sn-glycero-3-phosphate + CoA in the cytosol. Acetyl-CoA:1-alkyl-sn-glycero-3-phosphate 2-O-acetyltransferase, encoded by BD97_RS13765 or WP_000989414.1.
- 14-methyl-hexa-decanoyl-ACP + CoA <=> acyl carrier protein + fa12coa,Anteiso-C17:0 CoA Anteisoheptadecanoyl-CoA in the cytosol. 14-methyl-hexa-decanoyl-ACP[acyl-carrier-protein] transferase (EC 2.3.1.180), encoded by BD97_RS16975. MetaNetX MNXR53361.
- 2-methylbutanoyl-CoA(4-) + acyl carrier protein <=> 2-methylbutanoyl-ACP,2-methylbutyryl-ACP + CoA in the cytosol. 2-methylbutanoyl-CoA[acyl-carrier-protein] transferase (EC 2.3.1.180), encoded by BD97_RS16975. MetaNetX MNXR53357.
- 12-methyl-tetra-decanoyl-ACP + CoA <=> acyl carrier protein + fa4coa,Anteiso-C15:0 CoA Anteisopentadecanoyl-CoA in the cytosol. 12-methyl-tetra-decanoyl-ACP[acyl-carrier-protein] transferase (EC 2.3.1.180), encoded by BD97_RS16975. MetaNetX MNXR53360.
- acyl carrier protein + isobutyryl-CoA(4-) <=> 2-methylpropionyl-ACP,isobutyryl-ACP + CoA in the cytosol. 2-methylpropionyl-CoA[acyl-carrier-protein] transferase (EC 2.3.1.180), encoded by BD97_RS16975. MetaNetX MNXR53359.
- 14-methyl-pentadecanoyl-ACP + CoA <=> acyl carrier protein + fa6coa,Iso-C16:0 CoA Isohexadecanoyl-CoA in the cytosol. 14-methyl-pentadecanoyl-ACP[acyl-carrier-protein] transferase (EC 2.3.1.180), encoded by BD97_RS16975. MetaNetX MNXR53365.
- 15-methyl-hexa-decanoyl-ACP + CoA <=> acyl carrier protein + fa11coa, Iso-C17:0 CoA Isoheptadecanoyl-CoA in the cytosol. 15-methyl-hexa-decanoyl-ACP[acyl-carrier-protein] transferase (EC 2.3.1.180), encoded by BD97_RS16975. MetaNetX MNXR53363.
- 13-methyl-tetra-decanoyl-ACP + CoA <=> acyl carrier protein + fa3coa,Iso-C15:0 CoA Isopentadecanoyl-CoA in the cytosol. 13-methyl-tetra-decanoyl-ACP[acyl-carrier-protein] transferase (EC 2.3.1.180), encoded by BD97_RS16975. MetaNetX MNXR53362.
- 12-methyl-tridecanoyl-ACP + CoA <=> acyl carrier protein + fa1coa,Iso-C14:0 CoA Isotetradecanoyl-CoA in the cytosol. 12-methyl-tridecanoyl-ACP[acyl-carrier-protein] transferase (EC 2.3.1.180), encoded by BD97_RS16975. MetaNetX MNXR53364.
- acyl carrier protein + Isovaleryl-CoA <=> 3-methylbutanoyl-ACP,isovaleryl-ACP + CoA in the cytosol. 3-methylbutanoyl-CoA[acyl-carrier-protein] transferase (EC 2.3.1.180), encoded by BD97_RS16975. MetaNetX MNXR53358.
- CoA + Palmitoyl-ACP (n-C16:0ACP) <=> acyl carrier protein + Palmitoyl-CoA (n-C16:0CoA) in the cytosol. hexadecanoyl-ACP[acyl-carrier-protein] transferase (EC 2.3.1.180), encoded by BD97_RS16975. MetaNetX MNXR78083.
- CoA + Octadecanoyl-ACP (n-C18:0ACP) <=> acyl carrier protein + Stearoyl-CoA (n-C18:0CoA) in the cytosol. stearyl-ACP[acyl-carrier-protein] transferase (EC 2.3.1.180), encoded by BD97_RS16975. MetaNetX MNXR53368.
- CoA + Myristoyl-ACP (n-C14:0ACP) <=> acyl carrier protein + Tetradecanoyl-CoA (n-C14:0CoA) in the cytosol. tetradecanoyl-ACP[acyl-carrier-protein] transferase (EC 2.3.1.180), encoded by BD97_RS16975. MetaNetX MNXR53366.
- 1-tetradecanoyl-sn-glycerol 3-phosphate + Tetradecanoyl-CoA (n-C14:0CoA) => CoA + 1,2-ditetradecanoyl-sn-glycerol 3-phosphate in the cytosol. myristoyl-1-acylglycerol-3-phosphate O-acyltransferase (EC 2.3.1.51), encoded by WP_000965712.1 or BD97_RS07265 or WP_001162829.1. MetaNetX MNXR94333.
- CTP + H+ + 1,2-ditetradecanoyl-sn-glycerol 3-phosphate => CDP-1,2-ditetradecanoylglycerol + Diphosphate in the cytosol. CDP-diacylglycerol synthetase (n-C14:0) (EC 2.7.7.41), encoded by BD97_RS21825 or BD97_RS15740 or WP_000922446.1. MetaNetX MNXR82152.
- CDP-1,2-ditetradecanoylglycerol + H2O => CMP + 2 H+ + 1,2-ditetradecanoyl-sn-glycerol 3-phosphate in the cytosol. CDP-Diacylglycerol pyrophostatase (n-C14:0) (EC 3.6.1.26), encoded by BD97_RS02480 or WP_000708994.1. MetaNetX MNXR81884.
- CDP-1,2-ditetradecanoylglycerol + Glycerol 3-phosphate => CMP + H+ + Phosphatidylglycerophosphate (ditetradecanoyl, n-C14:0) in the cytosol. Phosphatidylglycerol synthase (n-C14:0) (EC 2.7.8.5), encoded by WP_001160187.1 or BD97_RS15745 or BD97_RS12900. MetaNetX MNXR69693.
- H2O + Phosphatidylglycerophosphate (ditetradecanoyl, n-C14:0) => Phosphatidylglycerol (ditetradecanoyl, n-C14:0) + phosphate in the cytosol. phosphatidylglycerol phosphate phosphatase (n-C14:0) (EC 3.1.3.27), encoded by BD97_RS20675 or WP_000154049.1. MetaNetX MNXR94243.
- 2 Phosphatidylglycerol (ditetradecanoyl, n-C14:0) <=> cardiolipin (tetratetradecanoyl, n-C14:0) + Glycerol in the cytosol. myristoyl-cardiolipin synthase (EC 2.7.8.-), encoded by BD97_RS16345 or BD97_RS18765. MetaNetX MNXR94338.
- 2 Phosphatidylglycerol (dihexadecanoyl, n-C16:0) <=> cardiolipin (tetrahexadecanoyl, n-C16:0) + Glycerol in the cytosol. palmitoyl-cardiolipin synthase (EC 2.7.8.-), encoded by BD97_RS18765 or BD97_RS16345. MetaNetX MNXR80553.
- 2 Phosphatidylglycerol (dioctadecanoyl, n-C18:0) <=> cardiolipin (tetraoctadecanoyl, n-C18:0) + Glycerol in the cytosol. stearoyl-cardiolipin synthase (EC 2.7.8.-), encoded by BD97_RS18765 or BD97_RS16345. MetaNetX MNXR80555.
- 2 Phosphatidylglycerol (12-methyl-tetradecanoyl, anteiso-C15) <=> cardiolipin (12-methyl-tetradecanoyl, anteiso-C15) + Glycerol in the cytosol. anteisopentadecanoyl-cardiolipin synthase (EC 2.7.8.-), encoded by BD97_RS16345 or BD97_RS18765. MetaNetX MNXR80560.
- 2 Phosphatidylglycerol (14-methyl-hexadecanoyl, anteiso-C17) <=> cardiolipin (14-methyl-hexadecanoyl, anteiso-C17) + Glycerol in the cytosol. anteisoheptadecanoyl-cardiolipin synthase (EC 2.7.8.-), encoded by BD97_RS18765 or BD97_RS16345. MetaNetX MNXR80557.
- 2 Phosphatidylglycerol (12-methyltridecanoyl, iso-C14) <=> cardiolipin (12-methyl-tridecanoyl, iso-C14) + Glycerol in the cytosol. isotetradecanoyl-cardiolipin synthase (EC 2.7.8.-), encoded by BD97_RS16345 or BD97_RS18765. MetaNetX MNXR80558.
- 2 Phosphatidylglycerol (13-methyltetradecanoyl, iso-C15) <=> cardiolipin (13-methyl-tetradecanoyl, iso-C15) + Glycerol in the cytosol. isopentadecanoyl-cardiolipin synthase (EC 2.7.8.-), encoded by BD97_RS18765 or BD97_RS16345. MetaNetX MNXR80559.
- 2 Phosphatidylglycerol (14-methylpentadecanoyl, iso-C16) <=> cardiolipin (14-methyl-pentadecanoyl, iso-C16) + Glycerol in the cytosol. isohexadecanoyl-cardiolipin synthase (EC 2.7.8.-), encoded by BD97_RS18765 or BD97_RS16345. MetaNetX MNXR80561.
- 2 Phosphatidylglycerol (15-methyl-hexadecanoyl, iso-C17) <=> cardiolipin (15-methyl-hexadecanoyl, iso-C17) + Glycerol in the cytosol. isoheptadecanoyl-cardiolipin synthase (EC 2.7.8.-), encoded by BD97_RS18765 or BD97_RS16345. MetaNetX MNXR80556.
- Glycerol + NAD+ => glycerone + H+ + NADH in the cytosol. Glycerol dehydrogenase (EC 1.1.1.6), encoded by (BD97_RS19645 or WP_000374004.1 or BD97_RS02325) or (WP_000374004.1 or BD97_RS19645 or BD97_RS02325). MetaNetX MNXR69172.
- ATP + Glycerol => ADP + Glycerol 3-phosphate + H+ in the cytosol. Glycerol Kinase (EC 2.7.1.30), encoded by BD97_RS02440 or WP_029208390.1. Rhea 21647; KEGG R00847; MetaNetX MNXR100348.
- Dodecanoyl-ACP (n-C12:0ACP) + Glycerol 3-phosphate => 1-acyl-sn-glycerol 3-phosphate(2-) + acyl carrier protein in the cytosol. glycerol-3-phosphate acyltransferase (C12:0) (EC 2.3.1.15), encoded by (BD97_RS01835 or WP_001272796.1) or (BD97_RS16985 and BD97_RS07100). MetaNetX MNXR55513.
- 1-acyl-sn-glycerol 3-phosphate(2-) + Dodecanoyl-ACP (n-C12:0ACP) => acyl carrier protein + 1,2-didodecanoyl-sn-glycerol 3-phosphate in the cytosol. 1-tetradecanoyl-sn-glycerol 3-phosphate O-acyltransferase (n-C12:0) (EC 2.3.1.51), encoded by WP_001162829.1 or BD97_RS07265 or WP_000965712.1. MetaNetX MNXR68311.
- CTP + H+ + 1,2-didodecanoyl-sn-glycerol 3-phosphate => CDP-1,2-didodecanoylglycerol + Diphosphate in the cytosol. CDP-diacylglycerol synthetase (n-C12:0) (EC 2.7.7.41), encoded by WP_000922446.1 or BD97_RS21825 or BD97_RS15740. MetaNetX MNXR68647.
- CDP-1,2-didodecanoylglycerol + H2O => CMP + 2 H+ + 1,2-didodecanoyl-sn-glycerol 3-phosphate in the cytosol. CDP-Diacylglycerol pyrophostatase (n-C12:0) (EC 3.6.1.26), encoded by BD97_RS02480 or WP_000708994.1. MetaNetX MNXR68488.
- CDP-1,2-didodecanoylglycerol + Glycerol 3-phosphate => CMP + H+ + Phosphatidylglycerophosphate (didodecanoyl, n-C12:0) in the cytosol. Phosphatidylglycerol synthase (n-C12:0) (EC 2.7.8.5), encoded by BD97_RS15745 or BD97_RS12900 or WP_001160187.1. MetaNetX MNXR69692.
- H2O + Phosphatidylglycerophosphate (didodecanoyl, n-C12:0) => Phosphatidylglycerol (didodecanoyl, n-C12:0) + phosphate in the cytosol. phosphatidylglycerol phosphate phosphatase (n-C14:0) (EC 3.1.3.27), encoded by WP_000154049.1 or BD97_RS20675. MetaNetX MNXR69680.
- CDP-1,2-didodecanoylglycerol + L-serine => CMP + H+ + phosphatidylserine (didodecanoyl, n-C12:0) in the cytosol. Phosphatidylserine syntase (n-C12:0) (EC 2.7.8.8), encoded by BD97_RS09655. MetaNetX MNXR69812.
- H+ + phosphatidylserine (didodecanoyl, n-C12:0) => CO2 + phosphatidylethanolamine (didodecanoyl, n-C12:0) in the cytosol. Phosphatidylserine decarboxylase (n-C12:0) (EC 4.1.1.65), encoded by BD97_RS01070. MetaNetX MNXR84034.
- 1-acyl-sn-glycerol 3-phosphate(2-) + H2O => laurate + Glycerol 3-phosphate + H+ in the cytosol. Lysophospholipase L1 (2-acylglycerophosphotidate, n-C12:0) (EC 3.1.1.5), encoded by BD97_RS03175 or WP_000487654.1. MetaNetX MNXR3269.
- Glycerol 3-phosphate + Myristoyl-ACP (n-C14:0ACP) => 1-tetradecanoyl-sn-glycerol 3-phosphate + acyl carrier protein in the cytosol. glycerol-3-phosphate acyltransferase (C14:0) (EC 2.3.1.15), encoded by (WP_001272796.1 or BD97_RS01835) or (BD97_RS16985 and BD97_RS07100). MetaNetX MNXR69065.
- 1-tetradecanoyl-sn-glycerol 3-phosphate + Myristoyl-ACP (n-C14:0ACP) => acyl carrier protein + 1,2-ditetradecanoyl-sn-glycerol 3-phosphate in the cytosol. 1-tetradecanoyl-sn-glycerol 3-phosphate O-acyltransferase (n-C14:0) (EC 2.3.1.51), encoded by BD97_RS07265 or WP_000965712.1 or WP_001162829.1. MetaNetX MNXR81582.
- 1-tetradecanoyl-sn-glycerol 3-phosphate + H2O => Glycerol 3-phosphate + H+ + tetradecanoate (n-C14:0) in the cytosol. Lysophospholipase L1 (2-acylglycerophosphotidate, n-C14:0) (EC 3.1.1.5), encoded by BD97_RS03175 or WP_000487654.1. MetaNetX MNXR3270.
- Glycerol 3-phosphate + cis-tetradec-7-enoyl-[acyl-carrier protein] (n-C14:1) => 1-tetradec-7-enoyl-sn-glycerol 3-phosphate + acyl carrier protein in the cytosol. glycerol-3-phosphate acyltransferase (C14:1) (EC 2.3.1.15), encoded by (BD97_RS01835 or WP_001272796.1) or (BD97_RS16985 and BD97_RS07100). MetaNetX MNXR69066.
- 1-tetradec-7-enoyl-sn-glycerol 3-phosphate + cis-tetradec-7-enoyl-[acyl-carrier protein] (n-C14:1) => acyl carrier protein + 1,2-ditetradec-7-enoyl-sn-glycerol 3-phosphate in the cytosol. 1-tetradec-7-enoyl-sn-glycerol 3-phosphate O-acyltransferase (n-C14:1) (EC 2.3.1.51), encoded by WP_001162829.1 or WP_000965712.1 or BD97_RS07265. MetaNetX MNXR68313.
- CTP + H+ + 1,2-ditetradec-7-enoyl-sn-glycerol 3-phosphate => CDP-1,2-ditetradec-7-enoylglycerol + Diphosphate in the cytosol. CDP-diacylglycerol synthetase (n-C14:1) (EC 2.7.7.41), encoded by BD97_RS21825 or BD97_RS15740 or WP_000922446.1. MetaNetX MNXR68649.
- CDP-1,2-ditetradec-7-enoylglycerol + H2O => CMP + 2 H+ + 1,2-ditetradec-7-enoyl-sn-glycerol 3-phosphate in the cytosol. CDP-Diacylglycerol pyrophostatase (n-C14:1) (EC 3.6.1.26), encoded by WP_000708994.1 or BD97_RS02480. MetaNetX MNXR68490.
- CDP-1,2-ditetradec-7-enoylglycerol + Glycerol 3-phosphate => CMP + H+ + Phosphatidylglycerophosphate (ditetradec-7-enoyl, n-C14:1) in the cytosol. Phosphatidylglycerol synthase (n-C14:1) (EC 2.7.8.5), encoded by WP_001160187.1 or BD97_RS15745 or BD97_RS12900. MetaNetX MNXR69694.
- H2O + Phosphatidylglycerophosphate (ditetradec-7-enoyl, n-C14:1) => Phosphatidylglycerol (ditetradec-7-enoyl, n-C14:1) + phosphate in the cytosol. phosphatidylglycerol phosphate phosphatase (n-C14:1) (EC 3.1.3.27), encoded by WP_000154049.1 or BD97_RS20675. MetaNetX MNXR94244.
- CDP-1,2-ditetradec-7-enoylglycerol + L-serine => CMP + H+ + phosphatidylserine (ditetradec-7-enoyl, n-C14:1) in the cytosol. Phosphatidylserine syntase (n-C14:1) (EC 2.7.8.8), encoded by BD97_RS09655. MetaNetX MNXR69814.
- H+ + phosphatidylserine (ditetradec-7-enoyl, n-C14:1) => CO2 + phosphatidylethanolamine (ditetradec-7-enoyl, n-C14:1) in the cytosol. Phosphatidylserine decarboxylase (n-C14:1) (EC 4.1.1.65), encoded by BD97_RS01070. MetaNetX MNXR94266.
- 1-tetradec-7-enoyl-sn-glycerol 3-phosphate + H2O => Glycerol 3-phosphate + H+ + tetradecenoate (n-C14:1) in the cytosol. Lysophospholipase L1 (2-acylglycerophosphotidate, n-C14:1) (EC 3.1.1.5), encoded by BD97_RS03175 or WP_000487654.1. MetaNetX MNXR69333.
- Glycerol 3-phosphate + Palmitoyl-ACP (n-C16:0ACP) => 1-hexadecanoyl-sn-glycerol 3-phosphate + acyl carrier protein in the cytosol. glycerol-3-phosphate acyltransferase (C16:0) (EC 2.3.1.15), encoded by (WP_001272796.1 or BD97_RS01835) or (BD97_RS16985 and BD97_RS07100). MetaNetX MNXR69067.
- 1-hexadecanoyl-sn-glycerol 3-phosphate + Palmitoyl-CoA (n-C16:0CoA) => CoA + 1,2-dihexadecanoyl-sn-glycerol 3-phosphate in the cytosol. palmitoyl-1-acylglycerol-3-phosphate O-acyltransferase (EC 2.3.1.51), encoded by WP_001162829.1 or BD97_RS07265 or WP_000965712.1. MetaNetX MNXR94332.
- CTP + H+ + 1,2-dihexadecanoyl-sn-glycerol 3-phosphate => CDP-1,2-dihexadecanoylglycerol + Diphosphate in the cytosol. CDP-diacylglycerol synthetase (n-C16:0) (EC 2.7.7.41), encoded by WP_000922446.1 or BD97_RS15740 or BD97_RS21825. MetaNetX MNXR82153.
- CDP-1,2-dihexadecanoylglycerol + H2O => CMP + 2 H+ + 1,2-dihexadecanoyl-sn-glycerol 3-phosphate in the cytosol. CDP-Diacylglycerol pyrophostatase (n-C16:0) (EC 3.6.1.26), encoded by BD97_RS02480 or WP_000708994.1. MetaNetX MNXR81885.
- CDP-1,2-dihexadecanoylglycerol + Glycerol 3-phosphate => CMP + H+ + Phosphatidylglycerophosphate (dihexadecanoyl, n-C16:0) in the cytosol. Phosphatidylglycerol synthase (n-C16:0) (EC 2.7.8.5), encoded by WP_001160187.1 or BD97_RS15745 or BD97_RS12900. MetaNetX MNXR69695.
- H2O + Phosphatidylglycerophosphate (dihexadecanoyl, n-C16:0) => Phosphatidylglycerol (dihexadecanoyl, n-C16:0) + phosphate in the cytosol. phosphatidylglycerol phosphate phosphatase (n-C16:0) (EC 3.1.3.27), encoded by WP_000154049.1 or BD97_RS20675. MetaNetX MNXR69683.
- CDP-1,2-dihexadecanoylglycerol + L-serine => CMP + H+ + phosphatidylserine (dihexadecanoyl, n-C16:0) in the cytosol. Phosphatidylserine syntase (n-C16:0) (EC 2.7.8.8), encoded by BD97_RS09655. MetaNetX MNXR69815.
- H+ + phosphatidylserine (dihexadecanoyl, n-C16:0) => CO2 + phosphatidylethanolamine (dihexadecanoyl, n-C16:0) in the cytosol. Phosphatidylserine decarboxylase (n-C16:0) (EC 4.1.1.65), encoded by BD97_RS01070. MetaNetX MNXR69804.
- 1-hexadecanoyl-sn-glycerol 3-phosphate + Palmitoyl-ACP (n-C16:0ACP) => acyl carrier protein + 1,2-dihexadecanoyl-sn-glycerol 3-phosphate in the cytosol. 1-hexadecanoyl-sn-glycerol 3-phosphate O-acyltransferase (n-C16:0) (EC 2.3.1.51), encoded by WP_001162829.1 or BD97_RS07265 or WP_000965712.1. MetaNetX MNXR81583.
- 1-hexadecanoyl-sn-glycerol 3-phosphate + H2O => Glycerol 3-phosphate + H+ + Hexadecanoate (n-C16:0) in the cytosol. Lysophospholipase L1 (2-acylglycerophosphotidate, n-C16:0) (EC 3.1.1.5), encoded by WP_000487654.1 or BD97_RS03175. MetaNetX MNXR69334.
- Glycerol 3-phosphate + cis-hexadec-9-enoyl-[acyl-carrier protein] (n-C16:1) => 1-hexadec-9-enoyl-sn-glycerol 3-phosphate + acyl carrier protein in the cytosol. glycerol-3-phosphate acyltransferase (C16:1) (EC 2.3.1.15), encoded by (WP_001272796.1 or BD97_RS01835) or (BD97_RS07100 and BD97_RS16985). MetaNetX MNXR82925.
- 1-hexadec-9-enoyl-sn-glycerol 3-phosphate + cis-hexadec-9-enoyl-[acyl-carrier protein] (n-C16:1) => acyl carrier protein + 1,2-dihexadec-9-enoyl-sn-glycerol 3-phosphate in the cytosol. 1-hexadec-7-enoyl-sn-glycerol 3-phosphate O-acyltransferase (n-C16:1) (EC 2.3.1.51), encoded by WP_001162829.1 or WP_000965712.1 or BD97_RS07265. MetaNetX MNXR81585.
- CTP + H+ + 1,2-dihexadec-9-enoyl-sn-glycerol 3-phosphate => CDP-1,2-dihexadec-9-enoylglycerol + Diphosphate in the cytosol. CDP-diacylglycerol synthetase (n-C16:1) (EC 2.7.7.41), encoded by WP_000922446.1 or BD97_RS21825 or BD97_RS15740. MetaNetX MNXR68652.
- CDP-1,2-dihexadec-9-enoylglycerol + H2O => CMP + 2 H+ + 1,2-dihexadec-9-enoyl-sn-glycerol 3-phosphate in the cytosol. CDP-Diacylglycerol pyrophostatase (n-C16:1) (EC 3.6.1.26), encoded by WP_000708994.1 or BD97_RS02480. MetaNetX MNXR68493.
- CDP-1,2-dihexadec-9-enoylglycerol + Glycerol 3-phosphate => CMP + H+ + Phosphatidylglycerophosphate (dihexadec-9-enoyl, n-C16:1) in the cytosol. Phosphatidylglycerol synthase (n-C16:1) (EC 2.7.8.5), encoded by BD97_RS15745 or BD97_RS12900 or WP_001160187.1. MetaNetX MNXR69697.
- H2O + Phosphatidylglycerophosphate (dihexadec-9-enoyl, n-C16:1) => Phosphatidylglycerol (dihexadec-9-enoyl, n-C16:1) + phosphate in the cytosol. phosphatidylglycerol phosphate phosphatase (n-C16:1) (EC 3.1.3.27), encoded by WP_000154049.1 or BD97_RS20675. MetaNetX MNXR69685.
- CDP-1,2-dihexadec-9-enoylglycerol + L-serine => CMP + H+ + phosphatidylserine (dihexadec-9-enoyl, n-C16:1) in the cytosol. Phosphatidylserine syntase (n-C16:1) (EC 2.7.8.8), encoded by BD97_RS09655. MetaNetX MNXR69816.
- H+ + phosphatidylserine (dihexadec-9-enoyl, n-C16:1) => CO2 + phosphatidylethanolamine (dihexadec-9enoyl, n-C16:1) in the cytosol. Phosphatidylserine decarboxylase (n-C16:1) (EC 4.1.1.65), encoded by BD97_RS01070. MetaNetX MNXR84036.
- 1-hexadec-9-enoyl-sn-glycerol 3-phosphate + H2O => Glycerol 3-phosphate + H+ + Hexadecenoate (n-C16:1) in the cytosol. Lysophospholipase L1 (2-acylglycerophosphotidate, n-C16:1) (EC 3.1.1.5), encoded by WP_000487654.1 or BD97_RS03175. MetaNetX MNXR80380.
- Glycerol 3-phosphate + Octadecanoyl-ACP (n-C18:0ACP) => 1-octadecanoyl-sn-glycerol 3-phosphate + acyl carrier protein in the cytosol. glycerol-3-phosphate acyltransferase (C18:0) (EC 2.3.1.15), encoded by (BD97_RS01835 or WP_001272796.1) or (BD97_RS07100 and BD97_RS16985). MetaNetX MNXR82926.
- 1-octadecanoyl-sn-glycerol 3-phosphate + Stearoyl-CoA (n-C18:0CoA) => CoA + 1,2-dioctadecanoyl-sn-glycerol 3-phosphate in the cytosol. stearoyl-1-acylglycerol-3-phosphate O-acyltransferase (EC 2.3.1.51), encoded by BD97_RS07265 or WP_000965712.1 or WP_001162829.1. MetaNetX MNXR94334.
- CTP + H+ + 1,2-dioctadecanoyl-sn-glycerol 3-phosphate => CDP-1,2-dioctadecanoylglycerol + Diphosphate in the cytosol. CDP-diacylglycerol synthetase (n-C18:0) (EC 2.7.7.41), encoded by WP_000922446.1 or BD97_RS15740 or BD97_RS21825. MetaNetX MNXR82154.
- CDP-1,2-dioctadecanoylglycerol + H2O => CMP + 2 H+ + 1,2-dioctadecanoyl-sn-glycerol 3-phosphate in the cytosol. CDP-Diacylglycerol pyrophostatase (n-C18:0) (EC 3.6.1.26), encoded by WP_000708994.1 or BD97_RS02480. MetaNetX MNXR81886.
- CDP-1,2-dioctadecanoylglycerol + Glycerol 3-phosphate => CMP + H+ + Phosphatidylglycerophosphate (dioctadecanoyl, n-C18:0) in the cytosol. Phosphatidylglycerol synthase (n-C18:0) (EC 2.7.8.5), encoded by BD97_RS15745 or BD97_RS12900 or WP_001160187.1. MetaNetX MNXR69698.
- H2O + Phosphatidylglycerophosphate (dioctadecanoyl, n-C18:0) => Phosphatidylglycerol (dioctadecanoyl, n-C18:0) + phosphate in the cytosol. phosphatidylglycerol phosphate phosphatase (n-C18:0) (EC 3.1.3.27), encoded by WP_000154049.1 or BD97_RS20675. MetaNetX MNXR69686.
- CDP-1,2-dioctadecanoylglycerol + L-serine => CMP + H+ + phosphatidylserine (dioctadecanoyl, n-C18:0) in the cytosol. Phosphatidylserine syntase (n-C18:0) (EC 2.7.8.8), encoded by BD97_RS09655. MetaNetX MNXR69817.
- H+ + phosphatidylserine (dioctadecanoyl, n-C18:0) => CO2 + phosphatidylethanolamine (dioctadecanoyl, n-C18:0) in the cytosol. Phosphatidylserine decarboxylase (n-C18:0) (EC 4.1.1.65), encoded by BD97_RS01070. MetaNetX MNXR69806.
- 1-octadecanoyl-sn-glycerol 3-phosphate + Octadecanoyl-ACP (n-C18:0ACP) => acyl carrier protein + 1,2-dioctadecanoyl-sn-glycerol 3-phosphate in the cytosol. 1-octadecanoyl-sn-glycerol 3-phosphate O-acyltransferase (n-C18:0) (EC 2.3.1.51), encoded by WP_001162829.1 or BD97_RS07265 or WP_000965712.1. MetaNetX MNXR81586.
- 1-octadecanoyl-sn-glycerol 3-phosphate + H2O => Glycerol 3-phosphate + H+ + octadecanoate (n-C18:0) in the cytosol. Lysophospholipase L1 (2-acylglycerophosphotidate, n-C18:0) (EC 3.1.1.5), encoded by BD97_RS03175 or WP_000487654.1. MetaNetX MNXR69336.
- Glycerol 3-phosphate + cis-octadec-11-enoyl-[acyl-carrier protein] (n-C18:1) => 1-octadec-11-enoyl-sn-glycerol 3-phosphate + acyl carrier protein in the cytosol. glycerol-3-phosphate acyltransferase (C18:1) (EC 2.3.1.15), encoded by (BD97_RS01835 or WP_001272796.1) or (BD97_RS16985 and BD97_RS07100). MetaNetX MNXR82928.
- 1-octadec-11-enoyl-sn-glycerol 3-phosphate + cis-octadec-11-enoyl-[acyl-carrier protein] (n-C18:1) => acyl carrier protein + 1,2-dioctadec-11-enoyl-sn-glycerol 3-phosphate in the cytosol. 1-octadec-7-enoyl-sn-glycerol 3-phosphate O-acyltransferase (n-C18:1) (EC 2.3.1.51), encoded by WP_000965712.1 or BD97_RS07265 or WP_001162829.1. MetaNetX MNXR81588.
- CTP + H+ + 1,2-dioctadec-11-enoyl-sn-glycerol 3-phosphate => CDP-1,2-dioctadec-11-enoylglycerol + Diphosphate in the cytosol. CDP-diacylglycerol synthetase (n-C18:1) (EC 2.7.7.41), encoded by WP_000922446.1 or BD97_RS21825 or BD97_RS15740. MetaNetX MNXR68654.
- CDP-1,2-dioctadec-11-enoylglycerol + H2O => CMP + 2 H+ + 1,2-dioctadec-11-enoyl-sn-glycerol 3-phosphate in the cytosol. CDP-Diacylglycerol pyrophostatase (n-C18:1) (EC 3.6.1.26), encoded by BD97_RS02480 or WP_000708994.1. MetaNetX MNXR68495.
- CDP-1,2-dioctadec-11-enoylglycerol + Glycerol 3-phosphate => CMP + H+ + Phosphatidylglycerophosphate (dioctadec-11-enoyl, n-C18:1) in the cytosol. Phosphatidylglycerol synthase (n-C18:1) (EC 2.7.8.5), encoded by WP_001160187.1 or BD97_RS15745 or BD97_RS12900. MetaNetX MNXR69699.
- H2O + Phosphatidylglycerophosphate (dioctadec-11-enoyl, n-C18:1) => Phosphatidylglycerol (dioctadec-11-enoyl, n-C18:1) + phosphate in the cytosol. phosphatidylglycerol phosphate phosphatase (n-C18:1) (EC 3.1.3.27), encoded by WP_000154049.1 or BD97_RS20675. MetaNetX MNXR69687.
- CDP-1,2-dioctadec-11-enoylglycerol + L-serine => CMP + H+ + phosphatidylserine (dioctadec-11-enoyl, n-C18:1) in the cytosol. Phosphatidylserine syntase (n-C18:1) (EC 2.7.8.8), encoded by BD97_RS09655. MetaNetX MNXR69818.
- H+ + phosphatidylserine (dioctadec-11-enoyl, n-C18:1) => CO2 + phosphatidylethanolamine (dioctadec-11-enoyl, n-C18:1) in the cytosol. Phosphatidylserine decarboxylase (n-C18:1) (EC 4.1.1.65), encoded by BD97_RS01070. MetaNetX MNXR69807.
- 1-octadec-11-enoyl-sn-glycerol 3-phosphate + H2O => Glycerol 3-phosphate + H+ + octadecenoate (n-C18:1) in the cytosol. Lysophospholipase L1 (2-acylglycerophosphotidate, n-C18:1) (EC 3.1.1.5), encoded by BD97_RS03175 or WP_000487654.1. MetaNetX MNXR69337.
- fa4coa,Anteiso-C15:0 CoA Anteisopentadecanoyl-CoA + Glycerol 3-phosphate + H+ => 1-anteisopentadecanoyl-sn-glycerol 3-phosphate (12-methyl-tetradecanoyl, anteiso-C15) + CoA in the cytosol. anteisopentadecanoyl-glycerol-3-phosphate O-acyltransferase (EC 2.3.1.15), encoded by (BD97_RS01835 or WP_001272796.1) or (BD97_RS16985 and BD97_RS07100). MetaNetX MNXR28666.
- 1-anteisopentadecanoyl-sn-glycerol 3-phosphate (12-methyl-tetradecanoyl, anteiso-C15) + fa4coa,Anteiso-C15:0 CoA Anteisopentadecanoyl-CoA => CoA + H+ + 1,2-dianteisopentadecanoyl-sn-glycerol 3-phosphate (12-methyl-tetradecanoyl, anteiso-C15) in the cytosol. anteisopentadecanoyl-1-acylglycerol-3-phosphate O-acyltransferase (EC 2.3.1.51), encoded by WP_000965712.1 or BD97_RS07265 or WP_001162829.1. MetaNetX MNXR28675.
- CTP + H+ + 1,2-dianteisopentadecanoyl-sn-glycerol 3-phosphate (12-methyl-tetradecanoyl, anteiso-C15) => CDP-1,2-dianteisopentadecanoylglycerol (12-methyl-tetradecanoyl, anteiso-C15) + Diphosphate in the cytosol. anteisopentadecanoyl-phosphatidate cytidylyltransferase (EC 2.7.7.41), encoded by WP_000922446.1 or BD97_RS15740 or BD97_RS21825. MetaNetX MNXR80505.
- CDP-1,2-dianteisopentadecanoylglycerol (12-methyl-tetradecanoyl, anteiso-C15) + Glycerol 3-phosphate => CMP + H+ + Phosphatidylglycerophosphate (12-methyl-tetradecanoyl, anteiso-C15) in the cytosol. anteisopentadecanoyl-CDPdiacylglycerolsn-glycerol-3-phosphate 3-phosphatidyltransferase (EC 2.7.8.5), encoded by BD97_RS15745 or BD97_RS12900 or WP_001160187.1. MetaNetX MNXR28720.
- H2O + Phosphatidylglycerophosphate (12-methyl-tetradecanoyl, anteiso-C15) => Phosphatidylglycerol (12-methyl-tetradecanoyl, anteiso-C15) + phosphate in the cytosol. anteisopentadecanoyl-Phosphatidylglycerophosphate phosphohydrolase (EC 3.1.3.27), encoded by WP_000154049.1 or BD97_RS20675. MetaNetX MNXR28726.
- CDP-1,2-dianteisopentadecanoylglycerol (12-methyl-tetradecanoyl, anteiso-C15) + L-serine => CMP + H+ + Phosphatidylserine (12-methyl-tetradecanoyl, anteiso-C15) in the cytosol. anteisopentadecanoyl-CDPdiacylglycerol-serine O-phosphatidyltransferase (EC 2.7.8.8), encoded by BD97_RS09655. MetaNetX MNXR28687.
- H+ + Phosphatidylserine (12-methyl-tetradecanoyl, anteiso-C15) => CO2 + Phosphatidylethanolamine (12-methyl-tetradecanoyl, anteiso-C15) in the cytosol. anteisopentadecanoyl-phosphatidylserine decarboxylase (EC 4.1.1.65), encoded by BD97_RS01070. MetaNetX MNXR28693.
- fa12coa,Anteiso-C17:0 CoA Anteisoheptadecanoyl-CoA + Glycerol 3-phosphate => 1-anteisoheptadecanoyl-sn-glycerol 3-phosphate (14-methyl-hexadecanoyl, anteiso-C17) + CoA in the cytosol. anteisoheptadecanoyl-glycerol-3-phosphate O-acyltransferase (EC 2.3.1.15), encoded by (BD97_RS01835 or WP_001272796.1) or (BD97_RS07100 and BD97_RS16985). MetaNetX MNXR28663.
- 1-anteisoheptadecanoyl-sn-glycerol 3-phosphate (14-methyl-hexadecanoyl, anteiso-C17) + fa12coa,Anteiso-C17:0 CoA Anteisoheptadecanoyl-CoA => CoA + 1,2-dianteisoheptadecanoyl-sn-glycerol 3-phosphate (14-methyl-hexadecanoyl, anteiso-C17) in the cytosol. anteisoheptadecanoyl-1-acylglycerol-3-phosphate O-acyltransferase (EC 2.3.1.51), encoded by WP_000965712.1 or BD97_RS07265 or WP_001162829.1. MetaNetX MNXR28671.
- CTP + H+ + 1,2-dianteisoheptadecanoyl-sn-glycerol 3-phosphate (14-methyl-hexadecanoyl, anteiso-C17) => CDP-1,2-dianteisoheptadecanoylglycerol (14-methyl-hexadecanoyl, anteiso-C17) + Diphosphate in the cytosol. anteisoheptadecanoyl-phosphatidate cytidylyltransferase (EC 2.7.7.41), encoded by WP_000922446.1 or BD97_RS21825 or BD97_RS15740. MetaNetX MNXR80502.
- CDP-1,2-dianteisoheptadecanoylglycerol (14-methyl-hexadecanoyl, anteiso-C17) + Glycerol 3-phosphate => CMP + H+ + Phosphatidylglycerophosphate (14-methyl-hexadecanoyl, anteiso-C17) in the cytosol. anteisoheptadecanoyl-CDPdiacylglycerolsn-glycerol-3-phosphate 3-phosphatidyltransferase (EC 2.7.8.5), encoded by WP_001160187.1 or BD97_RS12900 or BD97_RS15745. MetaNetX MNXR28717.
- H2O + Phosphatidylglycerophosphate (14-methyl-hexadecanoyl, anteiso-C17) => Phosphatidylglycerol (14-methyl-hexadecanoyl, anteiso-C17) + phosphate in the cytosol. anteisoheptadecanoyl-Phosphatidylglycerophosphate phosphohydrolase (EC 3.1.3.27), encoded by WP_000154049.1 or BD97_RS20675. MetaNetX MNXR28723.
- CDP-1,2-dianteisoheptadecanoylglycerol (14-methyl-hexadecanoyl, anteiso-C17) + L-serine => CMP + H+ + Phosphatidylserine (14-methyl-hexadecanoyl, anteiso-C17) in the cytosol. anteisoheptadecanoyl-CDPdiacylglycerol-serine O-phosphatidyltransferase (EC 2.7.8.8), encoded by BD97_RS09655. MetaNetX MNXR28684.
- H+ + Phosphatidylserine (14-methyl-hexadecanoyl, anteiso-C17) => CO2 + Phosphatidylethanolamine (14-methyl-hexadecanoyl, anteiso-C17) in the cytosol. anteisoheptadecanoyl-phosphatidylserine decarboxylase (EC 4.1.1.65), encoded by BD97_RS01070. MetaNetX MNXR28690.